TCA cycle periphery in Homo sapiens
Subsystem of S1SBMLmodel (Benjamin-Reyes-S/MitoCore-curation-workflow), a genome-scale metabolic model of Homo sapiens. It holds 14 reactions and 10 genes.

- NADP [mitochondrion] + (S)-Malate [mitochondrion] + 0.260196 prot_pool pseudometabolite for unmeasured proteins [autoPACMEN] -> NADPH [mitochondrion] + Pyruvate [mitochondrion] + CO2 [mitochondrion]. ME2m (S)-Malate + NADP+ --> Pyruvate + CO2 + NADPH + H+ (EC 1.1.1.40), encoded by ME3.
- ATP [mitochondrion] + Pyruvate [mitochondrion] + HCO3- [mitochondrion] + 133.368 prot_pool pseudometabolite for unmeasured proteins [autoPACMEN] -> H [mitochondrion] + ADP [mitochondrion] + Orthophosphate [mitochondrion] + Oxaloacetate [mitochondrion]. PCm ATP + Pyruvate + HCO3- --> ADP + Orthophosphate + Oxaloacetate (EC 6.4.1.1), encoded by PC.
- Oxaloacetate [mitochondrion] + GTP [mitochondrion] + 0.0298151 Pseudo-metabolite of protein ENSG00000100889 [sMOMENT] + 2.1079 prot_pool pseudometabolite for unmeasured proteins [autoPACMEN] -> CO2 [mitochondrion] + Phosphoenolpyruvate [mitochondrion] + GDP [mitochondrion]. PEPCKm GTP + Oxaloacetate --> GDP + Phosphoenolpyruvate + CO2 (EC 4.1.1.32), encoded by PCK2.
- Pyruvate [mitochondrion] + L-Glutamate [mitochondrion] + 2.62175 prot_pool pseudometabolite for unmeasured proteins [autoPACMEN] -> 2-Oxoglutarate [mitochondrion] + L-Alanine [mitochondrion]. r0081 L-Alanine + 2-Oxoglutarate --> Pyruvate + L-Glutamate (EC 2.6.1.2), encoded by GPT2.
- 2-Oxoglutarate [mitochondrion] + L-Alanine [mitochondrion] + 42.3275 prot_pool pseudometabolite for unmeasured proteins [autoPACMEN] -> Pyruvate [mitochondrion] + L-Glutamate [mitochondrion]. r0081 L-Alanine + 2-Oxoglutarate --> Pyruvate + L-Glutamate (EC 2.6.1.2), encoded by GPT2.
- ATP + CoA + Citrate -> ADP + Orthophosphate + Acetyl-CoA + Oxaloacetate in the mitochondrion. ACITLm MitoCore ATP + Citrate + CoA --> ADP + Orthophosphate + Acetyl-CoA + Oxaloacetate (EC 2.3.3.8), encoded by ACLY.
- NAD [mitochondrion] + (S)-Malate [mitochondrion] + 0.002405 Pseudo-metabolite of protein ENSG00000082212 [sMOMENT] + 0.157393 prot_pool pseudometabolite for unmeasured proteins [autoPACMEN] -> NADH [mitochondrion] + Pyruvate [mitochondrion] + CO2 [mitochondrion]. ME1m (S)-malate + NAD+ = pyruvate + CO(2) + NADH. (EC 1.1.1.38), encoded by ME2.
- NADP [mitochondrion] + NADH [mitochondrion] + H [cytosol] + Proton Motive Force [cytosol] + 0.380518 Pseudo-metabolite of protein ENSG00000112992 [sMOMENT] + 43.3394 prot_pool pseudometabolite for unmeasured proteins [autoPACMEN] -> NADPH [mitochondrion] + NAD [mitochondrion] + H [mitochondrion] + Proton Motive Force [mitochondrion]. NNT MitoCore NADP+ + NADH --> NADPH + NAD+ (EC 1.6.1.2), encoded by NNT.
- ATP [mitochondrion] + GDP [mitochondrion] + 0.00198413 Pseudo-metabolite of protein ENSG00000103202 [sMOMENT] + 0.0409901 prot_pool pseudometabolite for unmeasured proteins [autoPACMEN] -> ADP [mitochondrion] + GTP [mitochondrion]. NDPK1m ATP + GDP --> ADP + GTP (EC 2.7.4.6), encoded by NME4.
- ADP [mitochondrion] + GTP [mitochondrion] + 0.00198413 Pseudo-metabolite of protein ENSG00000103202 [sMOMENT] + 0.0409901 prot_pool pseudometabolite for unmeasured proteins [autoPACMEN] -> ATP [mitochondrion] + GDP [mitochondrion]. NDPK1m ATP + GDP --> ADP + GTP (EC 2.7.4.6), encoded by NME4.
- ATP [mitochondrion] + AMP [mitochondrion] + 0.000854701 Pseudo-metabolite of protein ENSG00000004455 [sMOMENT] + 0.0226308 prot_pool pseudometabolite for unmeasured proteins [autoPACMEN] -> 2 ADP [mitochondrion] + arm reaction metabolite for splitting of ADK1m forward [sMOMENT]. ADK1m ATP + AMP --> 2 ADP (EC 2.7.4.3), encoded by AK2.
- 2 ADP [mitochondrion] + 0.000406702 Pseudo-metabolite of protein ENSG00000004455 [sMOMENT] + 0.0107687 prot_pool pseudometabolite for unmeasured proteins [autoPACMEN] -> ATP [mitochondrion] + AMP [mitochondrion] + arm reaction metabolite for splitting of ADK1m [sMOMENT]. ADK1m ATP + AMP --> 2 ADP (EC 2.7.4.3), encoded by AK2.
- ATP [mitochondrion] + AMP [mitochondrion] + 0.000854701 Pseudo-metabolite of protein ENSG00000147853 [sMOMENT] + 0.0218504 prot_pool pseudometabolite for unmeasured proteins [autoPACMEN] -> 2 ADP [mitochondrion] + arm reaction metabolite for splitting of ADK1m forward [sMOMENT]. ADK1m ATP + AMP --> 2 ADP (EC 2.7.4.3), encoded by AK3.
- 2 ADP [mitochondrion] + 0.000406702 Pseudo-metabolite of protein ENSG00000147853 [sMOMENT] + 0.0103973 prot_pool pseudometabolite for unmeasured proteins [autoPACMEN] -> ATP [mitochondrion] + AMP [mitochondrion] + arm reaction metabolite for splitting of ADK1m [sMOMENT]. ADK1m ATP + AMP --> 2 ADP (EC 2.7.4.3), encoded by AK3.